A KEGG organism pathway
Organism: Escherichia coli O104:H4 2011C-3493 (EAEC) (Prokaryotes > Bacteria > Enterobacteria > Escherichia) (part 5 of 10)
The steps and any description are KEGG's general ones. This genome's genes are matched to them by orthology.

Reaction sequence 54
1) Uracil <=> (Z)-3-Ureidoacrylate peracid. Uracil + Reduced FMN + Oxygen <=> (Z)-3-Ureidoacrylate peracid + FMN (R09936, EC 1.14.99.46). Catalysed by pyrimidine oxygenase: O3K_15925; flavin reductase: O3K_15950.
2) (Z)-3-Ureidoacrylate peracid <=> (Z)-3-Peroxyaminoacrylate. (Z)-3-Ureidoacrylate peracid + H2O <=> (Z)-3-Peroxyaminoacrylate + Carbamate (R09947, EC 3.5.1.110). Catalysed by ureidoacrylate peracid hydrolase: O3K_15930.
3) (Z)-3-Peroxyaminoacrylate <=> Aminoacrylate (R09982). Catalysed by aminoacrylate peracid reductase: O3K_15935.
4) Aminoacrylate <=> 3-Oxopropanoate. Aminoacrylate + H2O <=> 3-Oxopropanoate + Ammonia (R09983, EC 3.5.1.-). Catalysed by aminoacrylate hydrolase: O3K_15940.
5) 3-Oxopropanoate <=> 3-Hydroxypropanoate. 3-Hydroxypropanoate + NADP+ <=> 3-Oxopropanoate + NADPH + H+ (R09289, EC 1.1.1.-). Catalysed by 3-hydroxypropanoate dehydrogenase: O3K_15945; 3-hydroxy acid dehydrogenase / malonic semialdehyde reductase: O3K_12745.

Reaction sequence 55
1) L-Glutamate <=> 4-Aminobutanoate. L-Glutamate <=> 4-Aminobutanoate + CO2 (R00261, EC 4.1.1.15). Catalysed by glutamate decarboxylase: O3K_01310, O3K_01315, O3K_13030.
2) 4-Aminobutanoate <=> Succinate semialdehyde. 4-Aminobutanoate + 2-Oxoglutarate <=> Succinate semialdehyde + L-Glutamate (R01648, EC 2.6.1.19). Catalysed by 4-aminobutyrate aminotransferase: O3K_13820; 4-aminobutyrate aminotransferase / (S)-3-amino-2-methylpropionate transaminase / 5-aminovalerate transaminase: O3K_06240.
3) Succinate semialdehyde <=> Succinate. Succinate semialdehyde + NAD+ + H2O <=> Succinate + NADH + H+ (R00713, EC 1.2.1.16, 1.2.1.24). Catalysed by succinate-semialdehyde dehydrogenase / glutarate-semialdehyde dehydrogenase: gabD; succinate-semialdehyde dehydrogenase: O3K_12855. Alternatively: Succinate semialdehyde + NADP+ + H2O <=> Succinate + NADPH + H+ (R00714, EC 1.2.1.16, 1.2.1.79). Catalysed by succinate-semialdehyde dehydrogenase / glutarate-semialdehyde dehydrogenase: gabD; succinate-semialdehyde dehydrogenase: O3K_12855.

Reaction sequence 56
1) IMP <=> N6-(1,2-Dicarboxyethyl)-AMP. GTP + IMP + L-Aspartate <=> GDP + Orthophosphate + N6-(1,2-Dicarboxyethyl)-AMP (R01135, EC 6.3.4.4). Catalysed by adenylosuccinate synthase: O3K_22760.
2) N6-(1,2-Dicarboxyethyl)-AMP <=> AMP. N6-(1,2-Dicarboxyethyl)-AMP <=> Fumarate + AMP (R01083, EC 4.3.2.2). Catalysed by adenylosuccinate lyase: O3K_14905.
3) AMP <=> ADP. ATP + AMP <=> 2 ADP (R00127, EC 2.7.4.3). Catalysed by adenylate kinase: adk (O3K_19120).
4) ADP <=> ATP. ATP + NDP <=> ADP + Nucleoside triphosphate (R00331, EC 2.7.4.6). Catalysed by nucleoside-diphosphate kinase: ndk.

Reaction sequence 57
1) L-Arginine <=> Agmatine. L-Arginine <=> Agmatine + CO2 (R00566, EC 4.1.1.19). Catalysed by arginine decarboxylase: O3K_23290; arginine decarboxylase: O3K_04755.
2) Agmatine <=> Putrescine. Agmatine + H2O <=> Putrescine + Urea (R01157, EC 3.5.3.11). Catalysed by agmatinase: O3K_04765.
3) New starting compound: S-Adenosyl-L-methionine <=> S-Adenosylmethioninamine. S-Adenosyl-L-methionine + H+ <=> S-Adenosylmethioninamine + CO2 (R00178, EC 4.1.1.50). Catalysed by S-adenosylmethionine decarboxylase: O3K_20965.
4) S-Adenosylmethioninamine + Putrescine <=> Spermidine. S-Adenosylmethioninamine + Putrescine <=> 5'-Methylthioadenosine + Spermidine (R01920, EC 2.5.1.16). Catalysed by spermidine synthase: O3K_20960.

Reaction sequence 58
1) D-Ribulose 5-phosphate <=> D-Arabinose 5-phosphate. D-Arabinose 5-phosphate <=> D-Ribulose 5-phosphate (R01530, EC 5.3.1.13). Catalysed by arabinose-5-phosphate isomerase: O3K_02955.
2) D-Arabinose 5-phosphate <=> 3-Deoxy-D-manno-octulosonate 8-phosphate. 3-Deoxy-D-manno-octulosonate 8-phosphate + Orthophosphate <=> Phosphoenolpyruvate + D-Arabinose 5-phosphate + H2O (R03254, EC 2.5.1.55). Catalysed by 2-dehydro-3-deoxyphosphooctonate aldolase (KDO 8-P synthase): O3K_14580.
3) 3-Deoxy-D-manno-octulosonate 8-phosphate <=> 3-Deoxy-D-manno-octulosonate. 3-Deoxy-D-manno-octulosonate 8-phosphate + H2O <=> 3-Deoxy-D-manno-octulosonate + Orthophosphate (R03350, EC 3.1.3.45). Catalysed by 3-deoxy-D-manno-octulosonate 8-phosphate phosphatase (KDO 8-P phosphatase): O3K_02950.
4) 3-Deoxy-D-manno-octulosonate <=> CMP-3-deoxy-D-manno-octulosonate. CTP + 3-Deoxy-D-manno-octulosonate <=> Diphosphate + CMP-3-deoxy-D-manno-octulosonate (R03351, EC 2.7.7.38). Catalysed by 3-deoxy-manno-octulosonate cytidylyltransferase (CMP-KDO synthetase): O3K_16760.

Reaction sequence 59
1) Sulfate <=> Adenylyl sulfate. ATP + Sulfate <=> Diphosphate + Adenylyl sulfate (R00529, EC 2.7.7.4). Catalysed by sulfate adenylyltransferase subunit 1: cysN (O3K_05775); sulfate adenylyltransferase subunit 2: O3K_05770.
2) Adenylyl sulfate <=> 3'-Phosphoadenylyl sulfate. ATP + Adenylyl sulfate <=> ADP + 3'-Phosphoadenylyl sulfate (R00509, EC 2.7.1.25). Catalysed by adenylylsulfate kinase: O3K_05780.
3) 3'-Phosphoadenylyl sulfate <=> Sulfite. Thioredoxin + 3'-Phosphoadenylyl sulfate <=> Thioredoxin disulfide + Sulfite + Adenosine 3',5'-bisphosphate (R02021, EC 1.8.4.8). Catalysed by phosphoadenosine phosphosulfate reductase: O3K_05710.
4) Sulfite <=> Hydrogen sulfide. Hydrogen sulfide + 3 NADP+ + 3 H2O <=> Sulfite + 3 NADPH + 3 H+ (R00858, EC 1.8.1.2). Catalysed by sulfite reductase (NADPH) flavoprotein alpha-component: cysJ (O3K_05700); sulfite reductase (NADPH) hemoprotein beta-component: O3K_05705.

Reaction sequence 60
1) Glycine + Lipoylprotein <=> [Protein]-S8-aminomethyldihydrolipoyllysine + CO2 (R03425, EC 1.4.4.2). Catalysed by glycine cleavage system P protein (glycine dehydrogenase): O3K_04950.
2) [Protein]-S8-aminomethyldihydrolipoyllysine + Tetrahydrofolate <=> Dihydrolipoylprotein + 5,10-Methylenetetrahydrofolate + Ammonia (R04125, EC 2.1.2.10). Catalysed by glycine cleavage system T protein (aminomethyltransferase): gcvT (O3K_04940).
3) Dihydrolipoylprotein <=> Lipoylprotein. Dihydrolipoylprotein + NAD+ <=> Lipoylprotein + NADH + H+ (R03815, EC 1.8.1.4). Catalysed by dihydrolipoyl dehydrogenase: O3K_20985.
4) From the substrate of step 2: Glycine + Tetrahydrofolate <=> Ammonia + 5,10-Methylenetetrahydrofolate. Glycine + Tetrahydrofolate + NAD+ <=> 5,10-Methylenetetrahydrofolate + Ammonia + CO2 + NADH + H+ (R01221, EC 1.4.1.27). Catalysed by glycine cleavage system P protein (glycine dehydrogenase): O3K_04950; dihydrolipoyl dehydrogenase: O3K_20985; glycine cleavage system T protein (aminomethyltransferase): gcvT; glycine cleavage system H protein: O3K_04945.

Reaction sequence 61
1) D-Galactose <=> alpha-D-Galactose (R10619, EC 5.1.3.3). Catalysed by aldose 1-epimerase: galM (O3K_17890), O3K_24470.
2) alpha-D-Galactose <=> alpha-D-Galactose 1-phosphate. ATP + alpha-D-Galactose <=> ADP + alpha-D-Galactose 1-phosphate (R01092, EC 2.7.1.6). Catalysed by galactokinase: O3K_17885.
3) alpha-D-Galactose 1-phosphate + UDP-glucose <=> UDP-alpha-D-galactose + D-Glucose 1-phosphate. UDP-glucose + alpha-D-Galactose 1-phosphate <=> D-Glucose 1-phosphate + UDP-alpha-D-galactose (R00955, EC 2.7.7.12). Catalysed by UDPglucose--hexose-1-phosphate uridylyltransferase: O3K_17880.
4) UDP-alpha-D-galactose <=> UDP-glucose. UDP-glucose <=> UDP-alpha-D-galactose (R00291, EC 5.1.3.2). Catalysed by UDP-glucose 4-epimerase: O3K_17875.

Reaction sequence 62
1) 3-Methyl-2-oxobutanoic acid + Acetyl-CoA <=> alpha-Isopropylmalate. alpha-Isopropylmalate + CoA <=> Acetyl-CoA + 3-Methyl-2-oxobutanoic acid + H2O (R01213, EC 2.3.3.13). Catalysed by 2-isopropylmalate synthase: O3K_21180.
2) alpha-Isopropylmalate => (2R,3S)-3-Isopropylmalate. alpha-Isopropylmalate <=> 2-Isopropylmaleate + H2O (R03968, EC 4.2.1.33). Catalysed by 3-isopropylmalate/(R)-2-methylmalate dehydratase large subunit: O3K_21190; 3-isopropylmalate/(R)-2-methylmalate dehydratase small subunit: leuD (O3K_21195). Then: (2R,3S)-3-Isopropylmalate <=> 2-Isopropylmaleate + H2O (R04001, EC 4.2.1.33). Catalysed by 3-isopropylmalate/(R)-2-methylmalate dehydratase large subunit: O3K_21190; 3-isopropylmalate/(R)-2-methylmalate dehydratase small subunit: leuD.
3) (2R,3S)-3-Isopropylmalate <=> 4-Methyl-2-oxopentanoate. (2R,3S)-3-Isopropylmalate + NAD+ <=> (2S)-2-Isopropyl-3-oxosuccinate + NADH + H+ (R04426, EC 1.1.1.85). Catalysed by 3-isopropylmalate dehydrogenase: O3K_21185. Then: 4-Methyl-2-oxopentanoate + CO2 <=> (2S)-2-Isopropyl-3-oxosuccinate (R01652). Non-enzymatic.

Reaction sequence 63 (genes listed for only part of it)
1) Acetyl-CoA <=> Malonyl-CoA. ATP + Acetyl-CoA + HCO3- <=> ADP + Orthophosphate + Malonyl-CoA (R00742, EC 6.4.1.2). Catalysed by acetyl-CoA carboxylase, biotin carboxylase subunit: O3K_02685; acetyl-CoA carboxylase carboxyl transferase subunit alpha: O3K_20645; acetyl-CoA carboxylase carboxyl transferase subunit beta: O3K_07915; acetyl-CoA carboxylase biotin carboxyl carrier protein: O3K_02690.
2) Malonyl-CoA <=> Malonyl-[acyl-carrier protein]. Malonyl-CoA + Acyl-carrier protein <=> CoA + Malonyl-[acyl-carrier protein] (R01626, EC 2.3.1.39). Catalysed by [acyl-carrier-protein] S-malonyltransferase: O3K_15100, O3K_15845.
3) From the substrate of step 1: Acetyl-CoA <=> Acetyl-[acyl-carrier protein]. Reaction R01624. No gene is listed for this step.
4) Acetyl-[acyl-carrier protein] + Malonyl-[acyl-carrier protein] <=> Acetoacetyl-[acp]. Reaction R04355 (O3K_07880, O3K_15085), as in step 1 of reaction sequence 1.
* Alternative to steps 3-4: Acetyl-CoA + Malonyl-[acyl-carrier protein] <=> Acetoacetyl-[acp]. Acetyl-CoA + Malonyl-[acyl-carrier protein] <=> Acetoacetyl-[acp] + CoA + CO2 (R10707, EC 2.3.1.180). Catalysed by 3-oxoacyl-[acyl-carrier-protein] synthase III: O3K_15105.

Reaction sequence 64
1) Pyruvate + Thiamin diphosphate => 2-(alpha-Hydroxyethyl)thiamine diphosphate. Pyruvate + Thiamin diphosphate <=> 2-(alpha-Hydroxyethyl)thiamine diphosphate + CO2 (R00014, EC 1.2.4.1, 2.2.1.6). Catalysed by pyruvate dehydrogenase E1 component: aceE (O3K_20995); acetolactate synthase I/II/III large subunit: O3K_00170, O3K_21165, O3K_25025; acetolactate synthase I/III small subunit: O3K_00175, ilvH; acetolactate synthase II small subunit: ilvM.
2) 2-(alpha-Hydroxyethyl)thiamine diphosphate + Enzyme N6-(lipoyl)lysine <=> [Dihydrolipoyllysine-residue acetyltransferase] S-acetyldihydrolipoyllysine + Thiamin diphosphate (R03270, EC 1.2.4.1). Catalysed by pyruvate dehydrogenase E1 component: aceE.
3) [Dihydrolipoyllysine-residue acetyltransferase] S-acetyldihydrolipoyllysine => Acetyl-CoA + Enzyme N6-(dihydrolipoyl)lysine. Acetyl-CoA + Enzyme N6-(dihydrolipoyl)lysine <=> CoA + [Dihydrolipoyllysine-residue acetyltransferase] S-acetyldihydrolipoyllysine (R02569, EC 2.3.1.12). Catalysed by pyruvate dehydrogenase E2 component (dihydrolipoyllysine-residue acetyltransferase): aceF (O3K_20990).
* Alternative to steps 1-3: Pyruvate <=> Acetyl-CoA. Pyruvate + CoA + NAD+ <=> Acetyl-CoA + CO2 + NADH + H+ (R00209, EC 1.2.1.104). Catalysed by pyruvate dehydrogenase E1 component: aceE; dihydrolipoyl dehydrogenase: O3K_20985; pyruvate dehydrogenase E2 component (dihydrolipoyllysine-residue acetyltransferase): aceF. Alternatively: 2 Reduced ferredoxin + Acetyl-CoA + CO2 + 2 H+ <=> 2 Oxidized ferredoxin + Pyruvate + CoA (R01196, EC 1.2.7.1). Catalysed by pyruvate-ferredoxin/flavodoxin oxidoreductase: O3K_13585. Alternatively: Pyruvate + CoA + Oxidized flavodoxin <=> Acetyl-CoA + CO2 + Reduced flavodoxin (R10866, EC 1.2.8.1). Catalysed by pyruvate-ferredoxin/flavodoxin oxidoreductase: O3K_13585.
4) Enzyme N6-(dihydrolipoyl)lysine <=> Enzyme N6-(lipoyl)lysine. Reaction R07618 (O3K_20985), as in step 6 of reaction sequence 4.

Reaction sequence 65 (genes listed for only part of it)
1) D-Glucose 1-phosphate <=> UDP-glucose. UTP + D-Glucose 1-phosphate <=> Diphosphate + UDP-glucose (R00289, EC 2.7.7.9). Catalysed by UTP--glucose-1-phosphate uridylyltransferase: O3K_09220, O3K_14470.
2) UDP-glucose <=> Amylose. Reaction R00292. No gene is listed for this step.
3) From the substrate of step 1: D-Glucose 1-phosphate <=> ADP-glucose. ATP + D-Glucose 1-phosphate <=> Diphosphate + ADP-glucose (R00948, EC 2.7.7.27). Catalysed by glucose-1-phosphate adenylyltransferase: glgC (O3K_01900).
4) ADP-glucose <=> Amylose. ADP-glucose + Amylose <=> ADP + Amylose (R02421, EC 2.4.1.21). Catalysed by starch synthase: glgA (O3K_01905).
5) Amylose <=> Starch (R02110, EC 2.4.1.18). Catalysed by 1,4-alpha-glucan branching enzyme: O3K_01890.

Reaction sequence 66
1) Octanoyl-[acp] <=> [Lipoyl-carrier protein E2]-N6-octanoyl-L-lysine. Octanoyl-[acp] + Lipoyl-carrier protein E2 <=> [Lipoyl-carrier protein E2]-N6-octanoyl-L-lysine + Acyl-carrier protein (R12427, EC 2.3.1.181). Catalysed by lipoyl(octanoyl) transferase: O3K_18440.
2) [Lipoyl-carrier protein E2]-N6-octanoyl-L-lysine <=> Enzyme N6-(dihydrolipoyl)lysine. [Lipoyl-carrier protein E2]-N6-octanoyl-L-lysine + [Fe-S] cluster scaffold protein carrying a [4Fe-4S]2+ cluster + 2 S-Adenosyl-L-methionine + 2 Reduced [2Fe-2S] ferredoxin + 8 H+ <=> Enzyme N6-(dihydrolipoyl)lysine + [Fe-S] cluster scaffold protein + 2 Hydrogen sulfide + 4 Fe2+ + 2 L-Methionine + 2 5'-Deoxyadenosine + 2 Oxidized [2Fe-2S] ferredoxin (R12423, EC 2.8.1.8). Catalysed by lipoyl synthase: O3K_18455.
3) From the substrate of step 1: Octanoyl-[acp] <=> [Glycine cleavage system H]-N6-octanoyl-L-lysine. Octanoyl-[acp] + Glycine cleavage system H <=> [Glycine cleavage system H]-N6-octanoyl-L-lysine + Acyl-carrier protein (R12428, EC 2.3.1.181). Catalysed by lipoyl(octanoyl) transferase: O3K_18440.
4) [Glycine cleavage system H]-N6-octanoyl-L-lysine <=> Dihydrolipoylprotein. [Glycine cleavage system H]-N6-octanoyl-L-lysine + [Fe-S] cluster scaffold protein carrying a [4Fe-4S]2+ cluster + 2 S-Adenosyl-L-methionine + 2 Reduced [2Fe-2S] ferredoxin + 8 H+ <=> Dihydrolipoylprotein + [Fe-S] cluster scaffold protein + 2 Hydrogen sulfide + 4 Fe2+ + 2 L-Methionine + 2 5'-Deoxyadenosine + 2 Oxidized [2Fe-2S] ferredoxin (R12424, EC 2.8.1.8). Catalysed by lipoyl synthase: O3K_18455.

Reaction sequence 67
1) GMP <=> Guanosine. GMP + H2O <=> Guanosine + Orthophosphate (R01227, EC 3.1.3.5, 3.1.3.-). Catalysed by 5'-nucleotidase: O3K_18265; 5'/3'-nucleotidase: surE; 5'-nucleotidase / UDP-sugar diphosphatase: ushA; GMP/IMP 5'-nucleotidase: O3K_02075.
2) Guanosine <=> Guanine. Guanosine + Orthophosphate <=> Guanine + alpha-D-Ribose 1-phosphate (R02147, EC 2.4.2.1). Catalysed by purine-nucleoside phosphorylase: O3K_07370; purine-nucleoside phosphorylase: deoD; purine-nucleoside/S-methyl-5'-thioadenosine phosphorylase / adenosine deaminase: O3K_06455; purine/pyrimidine-nucleoside phosphorylase: O3K_19555.
3) Guanine <=> Xanthine. Guanine + H2O <=> Xanthine + Ammonia (R01676, EC 3.5.4.3). Catalysed by guanine deaminase: O3K_05050.
4) Xanthine <=> Urate. Reaction R02103 (O3K_05135, O3K_20070, O3K_20065, O3K_05130, O3K_05125, O3K_20060), as in step 7 of reaction sequence 37.

Reaction sequence 68
1) L-Lysine <=> N6-Hydroxy-L-lysine. L-Lysine + Oxygen + NADPH + H+ <=> N6-Hydroxy-L-lysine + NADP+ + H2O (R00448, EC 1.14.13.59). Catalysed by lysine N6-hydroxylase: O3K_23070.
2) N6-Hydroxy-L-lysine <=> N6-Acetyl-N6-hydroxy-L-lysine. Acetyl-CoA + N6-Hydroxy-L-lysine <=> CoA + N6-Acetyl-N6-hydroxy-L-lysine (R03168, EC 2.3.1.102). Catalysed by acetyl CoA:N6-hydroxylysine acetyl transferase: O3K_23080.
3) N6-Acetyl-N6-hydroxy-L-lysine + Citrate <=> N2-Citryl-N6-acetyl-N6-hydroxy-L-lysine. Citrate + N6-Acetyl-N6-hydroxy-L-lysine + ATP <=> N2-Citryl-N6-acetyl-N6-hydroxy-L-lysine + AMP + Diphosphate (R10090, EC 6.3.2.38). Catalysed by N2-citryl-N6-acetyl-N6-hydroxylysine synthase: O3K_23085.
4) N2-Citryl-N6-acetyl-N6-hydroxy-L-lysine <=> Aerobactin. N2-Citryl-N6-acetyl-N6-hydroxy-L-lysine + N6-Acetyl-N6-hydroxy-L-lysine + ATP <=> Aerobactin + AMP + Diphosphate (R10091, EC 6.3.2.39). Catalysed by aerobactin synthase: O3K_23075.

Reaction sequence 69
1) 5-(2-Hydroxyethyl)-4-methylthiazole <=> 4-Methyl-5-(2-phosphooxyethyl)thiazole. ATP + 5-(2-Hydroxyethyl)-4-methylthiazole <=> ADP + 4-Methyl-5-(2-phosphooxyethyl)thiazole (R04448, EC 2.7.1.50). Catalysed by hydroxyethylthiazole kinase: O3K_08925.
2) New starting compound: 4-Amino-5-hydroxymethyl-2-methylpyrimidine <=> 4-Amino-2-methyl-5-(phosphooxymethyl)pyrimidine. ATP + 4-Amino-5-hydroxymethyl-2-methylpyrimidine <=> ADP + 4-Amino-2-methyl-5-(phosphooxymethyl)pyrimidine (R03471, EC 2.7.1.49). Catalysed by hydroxymethylpyrimidine/phosphomethylpyrimidine kinase: O3K_08930.
3) 4-Amino-2-methyl-5-(phosphooxymethyl)pyrimidine <=> 4-Amino-5-hydroxymethyl-2-methylpyrimidine diphosphate. Reaction R04509 (O3K_08930), as in step 7 of reaction sequence 20.
4) 4-Amino-5-hydroxymethyl-2-methylpyrimidine diphosphate + 4-Methyl-5-(2-phosphooxyethyl)thiazole <=> Thiamin monophosphate. 4-Amino-5-hydroxymethyl-2-methylpyrimidine diphosphate + 4-Methyl-5-(2-phosphooxyethyl)thiazole <=> Diphosphate + Thiamin monophosphate (R03223, EC 2.5.1.3). Catalysed by thiamine-phosphate pyrophosphorylase: O3K_23890.

Reaction sequence 70
1) D-Glucose 1-phosphate <=> dTDP-glucose. dTTP + D-Glucose 1-phosphate <=> Diphosphate + dTDP-glucose (R02328, EC 2.7.7.24). Catalysed by glucose-1-phosphate thymidylyltransferase: O3K_24920.
2) dTDP-glucose <=> dTDP-4-oxo-6-deoxy-D-glucose. dTDP-glucose <=> dTDP-4-oxo-6-deoxy-D-glucose + H2O (R06513, EC 4.2.1.46). Catalysed by dTDP-glucose 4,6-dehydratase: O3K_24925.
3) dTDP-4-oxo-6-deoxy-D-glucose <=> dTDP-4-amino-4,6-dideoxy-D-galactose. dTDP-4-amino-4,6-dideoxy-D-galactose + 2-Oxoglutarate <=> dTDP-4-oxo-6-deoxy-D-glucose + L-Glutamate (R04438, EC 2.6.1.59). Catalysed by dTDP-4-amino-4,6-dideoxygalactose transaminase: O3K_24910.
4) dTDP-4-amino-4,6-dideoxy-D-galactose <=> dTDP-4-acetamido-4,6-dideoxy-alpha-D-galactose. Acetyl-CoA + dTDP-4-amino-4,6-dideoxy-D-galactose <=> CoA + dTDP-4-acetamido-4,6-dideoxy-alpha-D-galactose (R10142, EC 2.3.1.210). Catalysed by dTDP-4-amino-4,6-dideoxy-D-galactose acyltransferase: O3K_24915.

Reaction sequence 71
1) 3-Phospho-D-glycerate <=> 3-Phosphonooxypyruvate. 3-Phospho-D-glycerate + NAD+ <=> 3-Phosphonooxypyruvate + NADH + H+ (R01513, EC 1.1.1.95). Catalysed by D-3-phosphoglycerate dehydrogenase / 2-oxoglutarate reductase: O3K_04905.
2) 3-Phosphonooxypyruvate <=> O-Phospho-L-serine. O-Phospho-L-serine + 2-Oxoglutarate <=> 3-Phosphonooxypyruvate + L-Glutamate (R04173, EC 2.6.1.52). Catalysed by phosphoserine aminotransferase: O3K_16815.
3) O-Phospho-L-serine <=> L-Serine. O-Phospho-L-serine + H2O <=> L-Serine + Orthophosphate (R00582, EC 3.1.3.3). Catalysed by phosphoserine phosphatase: serB (O3K_21605).

Reaction sequence 72
1) Chorismate <=> Prephenate (R01715, EC 5.4.99.5). Catalysed by chorismate mutase / prephenate dehydratase: pheA (O3K_06435); chorismate mutase / prephenate dehydrogenase: tyrA (O3K_06430).
2) Prephenate <=> Phenylpyruvate. Prephenate <=> Phenylpyruvate + H2O + CO2 (R01373, EC 4.2.1.51). Catalysed by chorismate mutase / prephenate dehydratase: pheA.
3) Phenylpyruvate <=> L-Phenylalanine. L-Phenylalanine + 2-Oxoglutarate <=> Phenylpyruvate + L-Glutamate (R00694, EC 2.6.1.1, 2.6.1.57, 2.6.1.9). Catalysed by aspartate aminotransferase: O3K_16705; histidinol-phosphate aminotransferase: O3K_09310; aromatic-amino-acid transaminase: O3K_23585.

Reaction sequence 73
1) Chorismate <=> Prephenate. Reaction R01715 (pheA, tyrA), as in step 1 of reaction sequence 72.
2) Prephenate <=> 3-(4-Hydroxyphenyl)pyruvate. Prephenate + NAD+ <=> 3-(4-Hydroxyphenyl)pyruvate + CO2 + NADH + H+ (R01728, EC 1.3.1.12). Catalysed by chorismate mutase / prephenate dehydrogenase: tyrA.
3) 3-(4-Hydroxyphenyl)pyruvate <=> L-Tyrosine. L-Tyrosine + 2-Oxoglutarate <=> 3-(4-Hydroxyphenyl)pyruvate + L-Glutamate (R00734, EC 2.6.1.1, 2.6.1.57, 2.6.1.9). Catalysed by aspartate aminotransferase: O3K_16705; histidinol-phosphate aminotransferase: O3K_09310; aromatic-amino-acid transaminase: O3K_23585.

Reaction sequence 74
1) L-Glutamate <=> L-Glutamyl 5-phosphate. ATP + L-Glutamate <=> ADP + L-Glutamyl 5-phosphate (R00239, EC 2.7.2.11). Catalysed by glutamate 5-kinase: O3K_20255.
2) L-Glutamyl 5-phosphate <=> L-Glutamate 5-semialdehyde. L-Glutamate 5-semialdehyde + Orthophosphate + NADP+ <=> L-Glutamyl 5-phosphate + NADPH + H+ (R03313, EC 1.2.1.41). Catalysed by glutamate-5-semialdehyde dehydrogenase: proA (O3K_20250).
3) L-Glutamate 5-semialdehyde <=> (S)-1-Pyrroline-5-carboxylate. L-Glutamate 5-semialdehyde <=> (S)-1-Pyrroline-5-carboxylate + H2O (R03314). Non-enzymatic.
4) (S)-1-Pyrroline-5-carboxylate <=> L-Proline. L-Proline + NADP+ <=> (S)-1-Pyrroline-5-carboxylate + NADPH + H+ (R01251, EC 1.5.1.2). Catalysed by pyrroline-5-carboxylate reductase: O3K_19580.

Reaction sequence 75
1) Choline <=> Betaine aldehyde. Choline + Acceptor <=> Betaine aldehyde + Reduced acceptor (R01025, EC 1.1.99.1). Catalysed by choline dehydrogenase: O3K_19945.
2) Betaine aldehyde <=> Betaine. Betaine aldehyde + NAD+ + H2O <=> Betaine + NADH + 2 H+ (R02565, EC 1.2.1.8). Catalysed by betaine-aldehyde dehydrogenase: O3K_19940. Alternatively: Betaine aldehyde + NADP+ + H2O <=> Betaine + NADPH + 2 H+ (R02566, EC 1.2.1.8). Catalysed by betaine-aldehyde dehydrogenase: O3K_19940.

Reaction sequence 76
1) Phosphatidate <=> CDP-diacylglycerol. CTP + Phosphatidate <=> Diphosphate + CDP-diacylglycerol (R01799, EC 2.7.7.41). Catalysed by phosphatidate cytidylyltransferase: O3K_13450, cdsA (O3K_20695).
2) CDP-diacylglycerol <=> Phosphatidylserine. CDP-diacylglycerol + L-Serine <=> CMP + Phosphatidylserine (R01800, EC 2.7.8.8). Catalysed by CDP-diacylglycerol---serine O-phosphatidyltransferase: pssA (O3K_06475).
3) Phosphatidylserine <=> Phosphatidylethanolamine. Phosphatidylserine <=> Phosphatidylethanolamine + CO2 (R02055, EC 4.1.1.65). Catalysed by phosphatidylserine decarboxylase: psd (O3K_22830).

Reaction sequence 77
1) Carbamoyl phosphate + L-Ornithine <=> L-Citrulline. Carbamoyl phosphate + L-Ornithine <=> Orthophosphate + L-Citrulline (R01398, EC 2.1.3.3). Catalysed by ornithine carbamoyltransferase: O3K_22370.
2) L-Citrulline + L-Aspartate <=> N-(L-Arginino)succinate. ATP + L-Citrulline + L-Aspartate <=> AMP + Diphosphate + N-(L-Arginino)succinate (R01954, EC 6.3.4.5). Catalysed by argininosuccinate synthase: O3K_03075.
3) N-(L-Arginino)succinate <=> L-Arginine + Fumarate. N-(L-Arginino)succinate <=> Fumarate + L-Arginine (R01086, EC 4.3.2.1). Catalysed by argininosuccinate lyase: O3K_24030.

Reaction sequence 78
1) UDP-N-acetyl-alpha-D-glucosamine <=> N-Acetyl-D-mannosamine. UDP-N-acetyl-alpha-D-glucosamine + H2O <=> N-Acetyl-D-mannosamine + UDP (R00414, EC 3.2.1.183). Catalysed by UDP-N-acetylglucosamine 2-epimerase (hydrolysing): O3K_09240.
2) N-Acetyl-D-mannosamine <=> N-Acetylneuraminate. N-Acetylneuraminate + Orthophosphate <=> N-Acetyl-D-mannosamine + Phosphoenolpyruvate + H2O (R01804, EC 2.5.1.56). Catalysed by N-acetylneuraminate synthase: O3K_09230.
3) N-Acetylneuraminate <=> CMP-N-acetylneuraminate. CTP + N-Acetylneuraminate <=> Diphosphate + CMP-N-acetylneuraminate (R01117, EC 2.7.7.43). Catalysed by N-acylneuraminate cytidylyltransferase: O3K_09235.

Reaction sequence 79
1) D-Fructose 6-phosphate <=> D-Mannose 6-phosphate. D-Mannose 6-phosphate <=> D-Fructose 6-phosphate (R00772, EC 5.3.1.8). Catalysed by mannose-6-phosphate isomerase: O3K_12170.
2) D-Mannose 6-phosphate <=> D-Mannose 1-phosphate (R01818, EC 5.4.2.8). Catalysed by phosphomannomutase: O3K_09185.
3) D-Mannose 1-phosphate <=> GDP-mannose. GTP + D-Mannose 1-phosphate <=> Diphosphate + GDP-mannose (R00885, EC 2.7.7.13). Catalysed by mannose-1-phosphate guanylyltransferase: cpsB (O3K_09180).

Reaction sequence 80
1) L-Serine <=> O-Acetyl-L-serine. L-Serine + Acetyl-CoA <=> O-Acetyl-L-serine + CoA (R00586, EC 2.3.1.30). Catalysed by serine O-acetyltransferase: cysE (O3K_00790).
2) O-Acetyl-L-serine + Hydrogen sulfide <=> L-Cysteine. O-Acetyl-L-serine + Hydrogen sulfide <=> L-Cysteine + Acetate (R00897, EC 2.5.1.47). Catalysed by cysteine synthase: O3K_07330.

Reaction sequence 81 (genes listed for only part of it)
1) Dimethylallyl diphosphate + Isopentenyl diphosphate <=> Geranyl diphosphate. Dimethylallyl diphosphate + Isopentenyl diphosphate <=> Diphosphate + Geranyl diphosphate (R01658, EC 2.5.1.1). Catalysed by farnesyl diphosphate synthase: O3K_19400.
2) Geranyl diphosphate + Isopentenyl diphosphate <=> trans,trans-Farnesyl diphosphate. Geranyl diphosphate + Isopentenyl diphosphate <=> Diphosphate + trans,trans-Farnesyl diphosphate (R02003, EC 2.5.1.10). Catalysed by farnesyl diphosphate synthase: O3K_19400.
3) trans,trans-Farnesyl diphosphate + Isopentenyl diphosphate <=> Geranylgeranyl diphosphate. Reaction R02061. No gene is listed for this step.

Reaction sequence 82
1) L-Glutamate <=> gamma-L-Glutamyl-L-cysteine. ATP + L-Glutamate + L-Cysteine <=> ADP + Orthophosphate + gamma-L-Glutamyl-L-cysteine (R00894, EC 6.3.2.2). Catalysed by glutamate---cysteine ligase: O3K_06115; glutamate---cysteine ligase / carboxylate-amine ligase: O3K_18710.
2) gamma-L-Glutamyl-L-cysteine <=> Glutathione. ATP + gamma-L-Glutamyl-L-cysteine + Glycine <=> ADP + Orthophosphate + Glutathione (R00497, EC 6.3.2.3). Catalysed by glutathione synthase: O3K_04715.

Reaction sequence 83
1) Acetyl-CoA <=> Acetyl phosphate. Acetyl-CoA + Orthophosphate <=> CoA + Acetyl phosphate (R00230, EC 2.3.1.8). Catalysed by phosphotransacetylase: eutD (O3K_07160); phosphate acetyltransferase: O3K_08010.
2) Acetyl phosphate <=> Acetate. ATP + Acetate <=> ADP + Acetyl phosphate (R00315, EC 2.7.2.1). Catalysed by acetate kinase: O3K_08015.

Reaction sequence 84
1) Starch <=> D-Glucose 1-phosphate. Starch + Orthophosphate <=> Amylose + D-Glucose 1-phosphate (R02111, EC 2.4.1.1). Catalysed by glycogen phosphorylase: O3K_01910, O3K_01975; 4-alpha-glucanotransferase: malQ (O3K_01980); glycogen debranching enzyme: O3K_01895.
2) D-Glucose 1-phosphate <=> D-Glucose 6-phosphate (R08639, EC 5.4.2.2). Catalysed by phosphoglucomutase: O3K_18195.

Reaction sequence 85
1) L-Proline <=> (S)-1-Pyrroline-5-carboxylate. L-Proline + Quinone <=> (S)-1-Pyrroline-5-carboxylate + Hydroquinone (R01253, EC 1.5.5.2). Catalysed by RHH-type transcriptional regulator, proline utilization regulon repressor / proline dehydrogenase / delta 1-pyrroline-5-carboxylate dehydrogenase: putA (O3K_15915).
2) (S)-1-Pyrroline-5-carboxylate <=> L-Glutamate 5-semialdehyde. L-Glutamate 5-semialdehyde <=> (S)-1-Pyrroline-5-carboxylate + H2O (R03314). Non-enzymatic.
3) L-Glutamate 5-semialdehyde <=> L-Glutamate. L-Glutamate 5-semialdehyde + NADP+ + H2O <=> L-Glutamate + NADPH + H+ (R13148, EC 1.2.1.88). Catalysed by RHH-type transcriptional regulator, proline utilization regulon repressor / proline dehydrogenase / delta 1-pyrroline-5-carboxylate dehydrogenase: putA.

Reaction sequence 86
1) GDP-mannose <=> GDP-4-dehydro-6-deoxy-D-mannose. GDP-mannose <=> GDP-4-dehydro-6-deoxy-D-mannose + H2O (R00888, EC 4.2.1.47). Catalysed by GDPmannose 4,6-dehydratase: O3K_09160.
2) GDP-4-dehydro-6-deoxy-D-mannose <=> GDP-L-fucose. GDP-L-fucose + NADP+ <=> GDP-4-dehydro-6-deoxy-D-mannose + NADPH + H+ (R05692, EC 1.1.1.271). Catalysed by GDP-L-fucose synthase: O3K_09165.

Reaction sequence 87
1) UDP-N-acetyl-alpha-D-glucosamine <=> UDP-N-acetyl-D-mannosamine (R00420, EC 5.1.3.14). Catalysed by UDP-N-acetylglucosamine 2-epimerase (non-hydrolysing): O3K_24935.
2) UDP-N-acetyl-D-mannosamine <=> UDP-N-acetyl-D-mannosaminouronate. UDP-N-acetyl-D-mannosamine + 2 NAD+ + H2O <=> UDP-N-acetyl-D-mannosaminouronate + 2 NADH + 2 H+ (R03317, EC 1.1.1.336). Catalysed by UDP-N-acetyl-D-mannosaminuronic acid dehydrogenase: wecC (O3K_24930).

Reaction sequence 88
1) Acetyl-CoA <=> Pyruvate. Reaction R01196 (O3K_13585), as in the alternative to steps 1-3 of reaction sequence 64. Alternatively: Reaction R10866 (O3K_13585), as in the alternative to steps 1-3 of reaction sequence 64.
2) Pyruvate <=> Phosphoenolpyruvate. ATP + Pyruvate + H2O <=> AMP + Phosphoenolpyruvate + Orthophosphate (R00199, EC 2.7.9.2). Catalysed by pyruvate, water dikinase: O3K_11720.
3) Phosphoenolpyruvate <=> Oxaloacetate. Orthophosphate + Oxaloacetate <=> H2O + Phosphoenolpyruvate + CO2 (R00345, EC 4.1.1.31). Catalysed by phosphoenolpyruvate carboxylase: O3K_24050.
4) Oxaloacetate <=> (S)-Malate. Reaction R00342 (O3K_02785), as in step 10 of reaction sequence 4.
5) (S)-Malate <=> Fumarate. Reaction R01082 (O3K_11860, O3K_12175, O3K_23265, fumC, O3K_04800), as in step 9 of reaction sequence 4.

Name of this pathway: Metabolic pathways - Escherichia coli O104:H4 2011C-3493 (EAEC)
KEGG pathway esl01100
